Path2Models BMID000000141740: genome-scale metabolic model of Catenulispora acidiphila (strain DSM 44928 / NRRL B-24433 / NBRC 102108 / JCM 14897)
Generated automatically from KEGG and MetaCyc with the SuBliMinaL Toolbox for the Path2Models project (PMID 24180668). The file also holds 2340 placeholder transport steps without genes, one for each metabolite, which are not listed.

The model has 2344 reactions, 4620 metabolites and 2507 genes. Metabolites by compartment: intracellular 2294, extracellular 2293, biomass 33.
The model assigns no subsystems; reactions are grouped by the KEGG pathway of their KEGG reaction, so a group may be only a fragment of its pathway. Arrows are two-way because the pipeline did not curate directions.

Subsystems (reactions, genes):
- Reactions with no subsystem: 871, 1049
- Purine metabolism: 94, 149
- Pyrimidine metabolism: 70, 89
- Arginine and proline metabolism: 65, 126
- Porphyrin and chlorophyll metabolism: 57, 63
- Glycolysis / Gluconeogenesis: 46, 106
- Amino sugar and nucleotide sugar metabolism: 41, 85
- Pyruvate metabolism: 40, 110
- Fatty acid biosynthesis: 38, 38
- Fatty acid degradation: 38, 79
- Cysteine and methionine metabolism: 37, 54
- Glyoxylate and dicarboxylate metabolism: 35, 79
- Methane metabolism: 34, 92
- Glycine, serine and threonine metabolism: 33, 78
- Carbon fixation pathways in prokaryotes: 33, 122
- Alanine, aspartate and glutamate metabolism: 32, 82
- Valine, leucine and isoleucine degradation: 30, 62
- Phenylalanine, tyrosine and tryptophan biosynthesis: 29, 49
- Galactose metabolism: 28, 42
- Benzoate degradation: 28, 82
- Nicotinate and nicotinamide metabolism: 28, 31
- Phenylalanine metabolism: 27, 75
- Aminoacyl-tRNA biosynthesis: 27, 63
- Citrate cycle (TCA cycle): 26, 63
- Fatty acid elongation: 26, 43
- Starch and sucrose metabolism: 25, 47
- Butanoate metabolism: 25, 90
- Pentose phosphate pathway: 24, 69
- Tryptophan metabolism: 24, 60
- Valine, leucine and isoleucine biosynthesis: 24, 31
- Aminobenzoate degradation: 23, 33
- Carbon fixation in photosynthetic organisms: 22, 54
- Propanoate metabolism: 22, 43
- Tyrosine metabolism: 22, 29
- One carbon pool by folate: 22, 25
- Pantothenate and CoA biosynthesis: 21, 50
- Terpenoid backbone biosynthesis: 20, 38
- Lysine biosynthesis: 20, 43
- Histidine metabolism: 20, 36
- Glycerophospholipid metabolism: 20, 34
- Ubiquinone and other terpenoid-quinone biosynthesis: 19, 27
- Nitrogen metabolism: 19, 46
- Streptomycin biosynthesis: 19, 23
- Fructose and mannose metabolism: 18, 31
- Glutathione metabolism: 18, 35
- Biosynthesis of unsaturated fatty acids: 18, 27
- Folate biosynthesis: 18, 23
- Vitamin B6 metabolism: 17, 11
- Peptidoglycan biosynthesis: 16, 30
- Chlorocyclohexane and chlorobenzene degradation: 16, 12
- Inositol phosphate metabolism: 15, 29
- Lysine degradation: 15, 54
- Pentose and glucuronate interconversions: 14, 20
- Sulfur metabolism: 14, 35
- Glycerolipid metabolism: 14, 30
- Selenocompound metabolism: 14, 31
- Biotin metabolism: 14, 21
- Toluene degradation: 13, 25
- Riboflavin metabolism: 13, 29
- alpha-Linolenic acid metabolism: 12, 25
- Cyanoamino acid metabolism: 11, 32
- beta-Alanine metabolism: 11, 25
- Chloroalkane and chloroalkene degradation: 11, 11
- Xylene degradation: 11, 26
- Thiamine metabolism: 11, 14
- Limonene and pinene degradation: 11, 11
- Taurine and hypotaurine metabolism: 10, 22
- Biosynthesis of type II polyketide products: 9, 11
- Ascorbate and aldarate metabolism: 8, 15
- Styrene degradation: 8, 12
- Sesquiterpenoid and triterpenoid biosynthesis: 8, 6
- Steroid degradation: 8, 7
- Clavulanic acid biosynthesis: 8, 1
- Atrazine degradation: 7, 12
- D-Glutamine and D-glutamate metabolism: 7, 35
- Geraniol degradation: 7, 12
- Phenylpropanoid biosynthesis: 7, 13
- Polycyclic aromatic hydrocarbon degradation: 7, 10
- C5-Branched dibasic acid metabolism: 6, 11
- Dioxin degradation: 6, 23
- Biosynthesis of type II polyketide backbone: 6, 10
- Synthesis and degradation of ketone bodies: 5, 14
- Penicillin and cephalosporin biosynthesis: 5, 10
- Tropane, piperidine and pyridine alkaloid biosynthesis: 5, 7
- Biosynthesis of vancomycin group antibiotics: 5, 6
- Sphingolipid metabolism: 5, 8
- Carotenoid biosynthesis: 5, 4
- Caprolactam degradation: 4, 17
- Bisphenol degradation: 4, 1
- Polyketide sugar unit biosynthesis: 4, 9
- Arachidonic acid metabolism: 4, 6
- Lipoic acid metabolism: 4, 2
- Glucosinolate biosynthesis: 3, 5
- Isoquinoline alkaloid biosynthesis: 3, 6
- Butirosin and neomycin biosynthesis: 3, 18
- Naphthalene degradation: 3, 4
- Primary bile acid biosynthesis: 3, 2
- Retinol metabolism: 3, 4
- D-Arginine and D-ornithine metabolism: 3, 0
- Biosynthesis of siderophore group nonribosomal peptides: 3, 1
- Tetracycline biosynthesis: 2, 6
- Novobiocin biosynthesis: 2, 5
- Stilbenoid, diarylheptanoid and gingerol biosynthesis: 2, 3
- Fluorobenzoate degradation: 2, 2
- D-Alanine metabolism: 2, 36
- Ethylbenzene degradation: 2, 4
- Ether lipid metabolism: 2, 6
- Glycosphingolipid biosynthesis - ganglio series: 2, 3
- Glycosaminoglycan degradation: 2, 3
- Biosynthesis of 12-, 14- and 16-membered macrolides: 2, 0
- Monoterpenoid biosynthesis: 2, 0
- Steroid biosynthesis: 2, 2
- Aflatoxin biosynthesis: 1, 5
- Flavonoid biosynthesis: 1, 2
- Benzoxazinoid biosynthesis: 1, 4
- Zeatin biosynthesis: 1, 1
- Lipopolysaccharide biosynthesis: 1, 2
- N-Glycan biosynthesis: 1, 1
- Steroid hormone biosynthesis: 1, 1
- Phosphonate and phosphinate metabolism: 1, 1
- Biosynthesis of ansamycins: 1, 4
- Nitrotoluene degradation: 1, 3
- Caffeine metabolism: 1, 1
- Linoleic acid metabolism: 1, 3

Biomass reaction BIOMASS_REACTION: glycine + L-tyrosine zwitterion + L-aspartate(1-) + L-lysinium(1+) + L-threonine zwitterion + L-isoleucine zwitterion + L-leucine zwitterion + L-valine zwitterion + L-argininium(1+) + L-asparagine zwitterion + glutamate(1-) + L-glutamine zwitterion + L-proline + L-histidine zwitterion + L-alanine zwitterion + L-serine + L-cysteine zwitterion + L-methionine zwitterion + L-phenylalanine + L-tryptophan zwitterion + AMP + GMP(3-) + CMP + UMP(2-) + dAMP + dGMP(2-) + dCMP(2-) + dTMP + glycogen + ATP => ADP + phosphate + biomass